Tryptophan metabolism in Escherichia coli O111 H11 str CVM9553
Subsystem of AGORA2 Escherichia coli O111 H11 str CVM9553, a genome-scale metabolic model of Escherichia coli O111 H11 str CVM9553, version 2.01. It holds 11 reactions and 12 genes.

reaction | equation | compartment | EC | gene rule | PMID
ACACT1r: Acetyl Coenzyme A C-Acetyltransferase | 2 Acetyl-CoA <=> Acetoacetyl-CoA + CoA | cytosol | 2.3.1.9 | (BC10_RS22950 or BC10_RS24930) or (BC10_RS22950 or BC10_RS06770 or BC10_RS24930) | -
ANS: anthranilate synthase | chorismate + L-glutamine => anthranilate + L-glutamate + H+ + Pyruvate | cytosol | 4.1.3.27 | 1165947.3.5307_1.peg or 1165947.3.5308_2_5.peg | -
ANPRT: anthranilate phosphoribosyltransferase | anthranilate + 5-Phospho-alpha-D-ribose 1-diphosphate => Diphosphate + N-(5-Phospho-D-ribosyl)anthranilate | cytosol | 2.4.2.18 | 1165947.3.5308_2_5.peg | -
PRAI: phosphoribosylanthranilate isomerase | N-(5-Phospho-D-ribosyl)anthranilate <=> 1-(2-Carboxyphenylamino)-1-deoxy-D-ribulose 5-phosphate | cytosol | 5.3.1.24 | 1165947.3.5309_9_6.peg | -
IGPS: indole-3-glycerol-phosphate synthase | 1-(2-Carboxyphenylamino)-1-deoxy-D-ribulose 5-phosphate + H+ => C-(3-Indolyl)-glycerol 3-phosphate + CO2 + H2O | cytosol | 4.1.1.48 | 1165947.3.5309_9_6.peg | -
TRPS1: tryptophan synthase (indoleglycerol phosphate) | C-(3-Indolyl)-glycerol 3-phosphate + L-serine => Glyceraldehyde 3-phosphate + H2O + L-tryptophan | cytosol | 4.2.1.20 | 1165947.3.5310_11.peg or 1165947.3.5311_10.peg | -
TRPS3r: (1S,2R)-1-C-(indol-3-yl)glycerol 3-phosphate | C-(3-Indolyl)-glycerol 3-phosphate <=> Glyceraldehyde 3-phosphate + Indole | cytosol | 4.2.1.20 | BC10_RS28565 and BC10_RS28570 | -
TRPS2: tryptophan synthase (indole) | Indole + L-serine => H2O + L-tryptophan | cytosol | 4.2.1.122, 4.2.1.20 | BC10_RS28565 and BC10_RS28570 | -
L_TRPCOO: Tryptophan 2-monooxygenase | O2 + L-tryptophan => CO2 + H2O + Indole-3-acetamide | cytosol | 1.13.12.3 | - | -
TRPAS2i: Tryptophanase (L-tryptophan) irreversible | H2O + L-tryptophan => Indole + Ammonium + Pyruvate | cytosol | - | - | -
ANS2: anthranilate synthase 2 | chorismate + Ammonium => anthranilate + H2O + H+ + Pyruvate | cytosol | 4.1.3.27 | BC10_RS28550 and BC10_RS28555 | -

Genes: BC10_RS22950, BC10_RS24930, BC10_RS06770, 1165947.3.5308_2_5.peg, 1165947.3.5307_1.peg, BC10_RS28550, BC10_RS28555, 1165947.3.5309_9_6.peg, 1165947.3.5310_11.peg, 1165947.3.5311_10.peg, BC10_RS28565, BC10_RS28570